Organism: Rattus norvegicus
Category: Metabolic

Summary:
A triglyceride (TG, triacylglycerol, TAG, or triacylglyceride) is an ester derived from glycerol and three fatty acids. Triglycerides are the main constituents of body fat in humans and other animals, as well as vegetable fat. They are also present in the blood to enable the bidirectional transference of adipose fat and blood glucose from the liver, and are a major component of human skin oils (Wikipedia). De novo biosynthesis of triglycerides is also known as the phosphatidic acid pathway, and it is mainly associated with the liver and adipose tissue. All membrane-localized enzymes are coloured dark green in the image. First, dihydroxyacetone phosphate (or glycerone phosphate) from glycolysis is used by the cytosolic enzyme glycerol-3-phosphate dehydrogenase [NAD(+)] to synthesize sn-glycerol 3-phosphate. Second, the mitochondrial outer membrane enzyme glycerol-3-phosphate acyltransferase esterifies an acyl-group to the sn-1 position of sn-glycerol 3-phosphate to form 1-acyl-sn-glycerol 3-phosphate (lysophosphatidic acid or LPA). The next three steps are localized to the endoplasmic reticulum membrane. The enzyme 1-acyl-sn-glycerol-3-phosphate acyltransferase converts LPA into phosphatidic acid (1,2-diacyl-sn-glycerol 3-phosphate) by esterifying an acyl-group to the sn-2 position of the glycerol backbone. Next, magnesium-dependent phosphatidate phosphatase catalyzes the conversion of phosphatidic acid into diacylglycerol. Last, the enzyme diacylglycerol O-acyltransferase synthesizes triacylglycerol from diacylglycerol and a fatty acyl-CoA.

Proteins:
Glycerol-3-phosphate dehydrogenase [NAD(+)] (Gpd1l, D3ZAP9); Glycerol-3-phosphate acyltransferase 2, mitochondrial (Gpat2, D3ZI76); 1-acylglycerol-3-phosphate O-acyltransferase 1; Lipin 2; Diacylglycerol O-acyltransferase 1 (Dgat1, Q9ERM3)

Metabolites:
Anteisoheneicosanoyl-CoA; Coenzyme A; DG(a-21:0/i-18:0/0:0); Dihydroxyacetone phosphate; Glycerol 3-phosphate; Hydrogen Ion; Isodocosanoyl-CoA; Isooctadecanoyl-CoA; LPA(a-21:0/0:0); NAD; NADH; PA(a-21:0/i-18:0); Phosphate; TG(a-21:0/i-18:0/i-22:0); Water

Reactions and transport:
1. NADH + Dihydroxyacetone phosphate + Hydrogen Ion => NAD + Glycerol 3-phosphate; catalyst: Glycerol-3-phosphate dehydrogenase [NAD(+)], cytoplasmic (Gpd1l)
2. Anteisoheneicosanoyl-CoA + Glycerol 3-phosphate => Coenzyme A + LPA(a-21:0/0:0); catalyst: Glycerol-3-phosphate acyltransferase 2, mitochondrial (Gpat2)
3. Transport: LPA(a-21:0/0:0) [Mitochondrial Outer Membrane] => LPA(a-21:0/0:0) [Endoplasmic Reticulum Membrane]
4. Isooctadecanoyl-CoA + LPA(a-21:0/0:0) => Coenzyme A + PA(a-21:0/i-18:0); catalyst: 1-acylglycerol-3-phosphate O-acyltransferase 1
5. PA(a-21:0/i-18:0) + Water => DG(a-21:0/i-18:0/0:0) + Phosphate; catalyst: Lipin 2
6. DG(a-21:0/i-18:0/0:0) + Isodocosanoyl-CoA => Coenzyme A + TG(a-21:0/i-18:0/i-22:0); catalyst: Diacylglycerol O-acyltransferase (Dgat1)

Linked pathways:
Glycolysis via Dihydroxyacetone phosphate

Pathway: De Novo Triacylglycerol Biosynthesis TG(a-21:0/i-18:0/i-22:0) (SMP0106943, PW107984)